AGORA2 Salmonella enterica subsp enterica serovar Enteritidis str CDC 2010K 1575: Aminosugar metabolism
Organism: Salmonella enterica subsp enterica serovar Enteritidis str CDC 2010K 1575
16 reactions and 16 genes.

1. N-Acetylglucosamine Kinase, EC 2.7.1.59
   N-acetyl-D-glucosamine + ATP -> N-acetyl-D-glucosamine 6-phosphate(2-) + ADP + H+  (cytosol)

2. N-Acetylglucosamine-6-Phosphate Deacetylase, EC 3.5.1.25
   N-acetyl-D-glucosamine 6-phosphate(2-) + H2O -> Acetate + D-Glucosamine 6-phosphate  (cytosol)
   Genes: SEEE1575_RS38035

3. Glucosamine-6-Phosphate Deaminase, EC 3.5.99.6
   D-Glucosamine 6-phosphate + H2O -> D-Fructose 6-phosphate + Ammonium  (cytosol)
   Genes: SEEE1575_RS38040

4. Glutamine-Fructose-6-Phosphate Transaminase, EC 2.6.1.16
   D-Fructose 6-phosphate + L-glutamine -> D-Glucosamine 6-phosphate + L-glutamate  (cytosol)
   Genes: 886725.3.1739.peg or 886725.3.253.peg

5. N-acetylmannosamine 6-phosphate epimerase, EC 5.1.3.9
   N-acetyl-D-mannosamine 6-phosphate(2-) <-> N-acetyl-D-glucosamine 6-phosphate(2-)  (cytosol)
   Genes: SEEE1575_RS33260 or SEEE1575_RS40535

6. N-Acetylneuraminate lyase, EC 4.1.3.3
   N-acetylneuraminate -> N-acetyl-D-mannosamine + Pyruvate  (cytosol)
   Genes: SEEE1575_RS33250

7. N-Acetyl-D-Mannosamine Kinase, EC 2.7.1.60
   N-acetyl-D-mannosamine + ATP -> N-acetyl-D-mannosamine 6-phosphate(2-) + ADP + H+  (cytosol)
   Genes: SEEE1575_RS33265

8. UDP-N-acetyl-D-glucosamine 2-epimerase (Hydrolysis), EC 3.2.1.183, 5.1.3.14, 5.1.3.7
   H2O + UDP-N-acetyl-alpha-D-glucosamine(2-) <-> N-acetyl-D-mannosamine + H+ + UDP  (cytosol)
   Genes: SEEE1575_RS45885

9. CDPglucose 4,6-hydro-lyase, EC 4.2.1.45
   CDPglucose -> CDP-4-dehydro-6-deoxy-D-glucose + H2O  (cytosol)
   Genes: SEEE1575_RS37055

10. Hexokinase (D-Glucosamine:ATP), EC 2.7.1.1, 2.7.1.8
   ATP + D-Glucosamine -> ADP + D-Glucosamine 6-phosphate + H+  (cytosol)

11. UDP-N-Acetylglucosamine Diphosphorylase, EC 2.7.7.23
   N-Acetyl-D-glucosamine 1-phosphate + H+ + UTP -> Diphosphate + UDP-N-acetyl-alpha-D-glucosamine(2-)  (cytosol)
   Genes: 886725.3.254_5_4.peg

12. UDP-N-acetylglucosamine 2-epimerase, EC 5.1.3.14
   UDP-N-acetyl-alpha-D-glucosamine(2-) <-> UDP-N-acetyl-D-mannosamine  (cytosol)
   Genes: SEEE1575_RS45885

13. UDP-N-acetyl-D-mannosamine oxidoreductase, EC 1.1.1.336
   H2O + 2 NAD+ + UDP-N-acetyl-D-mannosamine -> 3 H+ + 2 NADH + UDP-N-acetyl-D-mannosaminouronate  (cytosol)
   Genes: SEEE1575_RS45890

14. UDP-N-Acetylglucosamine 4-Epimerase, EC 5.1.3.7
   UDP-N-acetyl-alpha-D-glucosamine(2-) <-> UDP-N-acetyl-D-galactosamine(2-)  (cytosol)
   Genes: SEEE1575_RS32265 or (SEEE1575_RS32265 or SEEE1575_RS37045)

15. UDP-N-acetylglucosamine acyltransferase, EC 2.3.1.129
   (R)-3-Hydroxytetradecanoyl-[acyl-carrier protein] + UDP-N-acetyl-alpha-D-glucosamine(2-) <-> acyl carrier protein + UDP-3-O-(3-hydroxytetradecanoyl)-N-acetylglucosamine  (cytosol)
   Genes: SEEE1575_RS28550

16. UDP-N-acetylglucosamine 1-carboxyvinyltransferase (EC 2.5.1.7)
   Phosphoenolpyruvate + UDP-N-acetyl-alpha-D-glucosamine(2-) <-> phosphate + UDP-N-acetyl-3-O-(1-carboxyvinyl)-D-glucosamine  (cytosol)
   Genes: SEEE1575_RS33410

Genes: SEEE1575_RS33250, SEEE1575_RS38035, SEEE1575_RS33260, SEEE1575_RS40535, SEEE1575_RS33265, SEEE1575_RS37055, SEEE1575_RS38040, 886725.3.1739.peg, 886725.3.253.peg, SEEE1575_RS45890, SEEE1575_RS45885, SEEE1575_RS32265, SEEE1575_RS37045, SEEE1575_RS28550, SEEE1575_RS33410, 886725.3.254_5_4.peg